A KEGG organism pathway
Organism: Staphylococcus aureus subsp. aureus ST228/10388 (MRSA) (Prokaryotes > Bacteria > Bacilli > Staphylococcus)
Projected from a reference pathway through KEGG orthologs, so not all of it need apply to this organism.

[Genes]
SAI1T1_2019670: LPXTG-motif cell wall anchor domain (fragment) [K14192]
isdA (SAI1T1_2008020): Iron-regulated surface determinant protein A [K14193]
SAI1T1_2004310: LPXTG-motif cell wall anchor domain [K14194]
SAI1T1_2004320: LPXTG-motif cell wall anchor domain [K14194]
SAI1T1_2004330: LPXTG-motif cell wall anchor domain [K14194]
sasG (SAI1T1_2018580): Virulence-associated cell-wall-anchored protein SasG (LPXTG motif), binding to squamous nasal epithelial cells [K14195]
SAI1T1_2018570: LPXTG-motif cell wall anchor domain [K14195]
spa (SAI1T1_2000670): Immunoglobulin G binding protein A [K14196]
SAI1T1_2017930: B domain protein [K14197]
sak (SAI1T1_2014710): Staphylokinase [K14198]
fib (SAI1T1_2008230): Fibrinogen-binding protein [K14200]
SAI1T1_2006180: LPXTG-motif cell wall anchor domain protein (fragment) [K14201]
set11 (SAI1T1_2003080): Exotoxin=11 [K23586]
set20 (SAI1T1_2003070): Staphylococcal exotoxin [K23587]
set15 (SAI1T1_2003140): Exotoxin=15 [K23587]
map (SAI1T1_2014700): Map protein, programmed [K14204]
SAI1T1_2005110: ABC transporter, ATP-binding protein [K19079]
vraG (SAI1T1_2005120): ABC transporter permease [K19080]
dltA (SAI1T1_2006540): D-alanine--poly(phosphoribitol) ligase subunit 1 [K03367; EC 6.1.1.13]
dltB (SAI1T1_2006550): DltB membrane protein [K03739]
dltD (SAI1T1_2006560): D-alanine lipoteichoic acid and wall teichoic acid esterification secreted protein [K03740]
SAI1T1_2009770: Putative uncharacterized protein [K14205; EC 2.3.2.3]
aur (SAI1T1_2019740): Zinc metalloproteinase aureolysin [K01401; EC 3.4.24.29]
lukD (SAI1T1_2013340): Leukotoxin, LukD [K11038]
lukE (SAI1T1_2013350): Leukotoxin S-subunit [K11038]
hlgB (SAI1T1_2017960): Gamma-hemolysin component B [K11038]
hlgA (SAI1T1_2017940): Gamma-hemolysin component A, HlgA [K11038]
hlgC (SAI1T1_2017950): Gamma-hemolysin component C [K11038]
SAI1T1_2013390: Toxin beta-grasp domain protein [K11040]
sen (SAI1T1_2013400): Enterotoxin SeN [K11040]
sei (SAI1T1_2013410): Extracellular enterotoxin type I [K11040]
sem (SAI1T1_2013420): Enterotoxin [K11040]
seo (SAI1T1_2013430): Enterotoxin [K11040]
entA (SAI1T1_2014730): Enterotoxin type A [K11040]
SAI1T1_2008320: Putative uncharacterized protein [K11041]

This pathway is Staphylococcus aureus infection - Staphylococcus aureus subsp. aureus ST228/10388 (MRSA).
KEGG pathway saut05150
Class: Human Diseases > Infectious disease: bacterial
